Valine, leucine, and isoleucine metabolism in Escherichia coli str. K-12 substr. MG1655
Subsystem of iML1515_NMN_heterolactic_anaerobic (SystemsBioinformatics/CatProductsAnalysis), a genome-scale metabolic model of Escherichia coli str. K-12 substr. MG1655. It holds 16 reactions and 16 genes.
The model file names no subsystems; reactions are grouped by the subsystem or pathway that their identifiers have in BiGG, VMH, KEGG or MetaCyc, so a group may be only a fragment of its pathway.

1. 3-isopropylmalate dehydrogenase, EC 1.1.1.85
   3-Carboxy-2-hydroxy-4-methylpentanoate + NAD+ => 3-Carboxy-4-methyl-2-oxopentanoate + H+ + NADH  (cytosol)
   Genes: leuB [b0073] or dmlA [b1800]

2. 2-Oxo-4-methyl-3-carboxypentanoate decarboxylation, EC 1.1.1.85
   3-Carboxy-4-methyl-2-oxopentanoate + H+ => 4-Methyl-2-oxopentanoate + CO2  (cytosol)
   Genes: none (spontaneous)

3. Leucine transaminase (irreversible), EC 2.6.1.42, 2.6.1.6, 2.6.1.67
   4-Methyl-2-oxopentanoate + L-Glutamate => 2-Oxoglutarate + L-Leucine  (cytosol)
   Genes: ilvE [b3770] or tyrB [b4054]

4. Isoleucine transaminase, EC 2.6.1.42
   2-Oxoglutarate + L-Isoleucine <=> (S)-3-Methyl-2-oxopentanoate + L-Glutamate  (cytosol)
   Genes: ilvE [b3770]

5. Valine transaminase, EC 2.6.1.42, 2.6.1.6
   2-Oxoglutarate + L-Valine <=> 3-Methyl-2-oxobutanoate + L-Glutamate  (cytosol)
   Genes: ilvE [b3770]

6. 2-isopropylmalate synthase, EC 2.3.3.13
   3-Methyl-2-oxobutanoate + Acetyl-CoA + H2O => 3-Carboxy-3-hydroxy-4-methylpentanoate + CoA + H+  (cytosol)
   Genes: leuA [b0074]

7. 2-isopropylmalate hydratase, EC 4.2.1.33
   2-Isopropylmaleate + H2O <=> 3-Carboxy-3-hydroxy-4-methylpentanoate  (cytosol)
   Genes: leuD [b0071] and leuC [b0072]

8. Valine-pyruvate aminotransferase, EC 2.6.1.66
   3-Methyl-2-oxobutanoate + L-Alanine <=> Pyruvate + L-Valine  (cytosol)
   Genes: avtA [b3572]

9. 2-aceto-2-hydroxybutanoate synthase, EC 2.2.1.6
   2-Oxobutanoate + H+ + Pyruvate => (S)-2-Aceto-2-hydroxybutanoate + CO2  (cytosol)
   Genes: (ilvN [b3670] and ilvB [b3671]) or (ilvI [b0077] and ilvH [b0078])

10. Ketol-acid reductoisomerase (2-Acetolactate), EC 1.1.1.86
   (S)-2-Aceto-2-hydroxybutanoate + H+ + NADPH <=> (R)-2,3-Dihydroxy-3-methylpentanoate + NADP+  (cytosol)
   Genes: ilvC [b3774]

11. Dihydroxy-acid dehydratase (2,3-dihydroxy-3-methylpentanoate), EC 4.2.1.9
   (R)-2,3-Dihydroxy-3-methylpentanoate => (S)-3-Methyl-2-oxopentanoate + H2O  (cytosol)
   Genes: ilvD [b3771]

12. Acetolactate synthase, EC 2.2.1.6
   H+ + 2 Pyruvate => (S)-2-Acetolactate + CO2  (cytosol)
   Genes: (ilvI [b0077] and ilvH [b0078]) or (ilvN [b3670] and ilvB [b3671])

13. Ketol-acid reductoisomerase (2,3-dihydroxy-3-methylbutanoate), EC 1.1.1.86, 1.1.1.383
   (R)-2,3-Dihydroxy-3-methylbutanoate + NADP+ <=> (S)-2-Acetolactate + H+ + NADPH  (cytosol)
   Genes: ilvC [b3774]

14. Dihydroxy-acid dehydratase (2,3-dihydroxy-3-methylbutanoate), EC 4.2.1.9
   (R)-2,3-Dihydroxy-3-methylbutanoate => 3-Methyl-2-oxobutanoate + H2O  (cytosol)
   Genes: ilvD [b3771]

15. 3-isopropylmalate dehydratase, EC 4.2.1.33
   3-Carboxy-2-hydroxy-4-methylpentanoate <=> 2-Isopropylmaleate + H2O  (cytosol)
   Genes: leuD [b0071] and leuC [b0072]

16. L-threonine deaminase, EC 4.3.1.19
   L-Threonine => 2-Oxobutanoate + Ammonium  (cytosol)
   Genes: ilvA [b3772] or tdcB [b3117]